One subsystem of ecModel (SysBioChalmers/EnzymeConstrained_humanModels), a genome-scale metabolic model of Homo sapiens: 50 reactions and 21 genes.

1. (arm)
   H2O + sucrose => pmet_HMR_4303  (extracellular)
   Genes: GAA or GANC

2. (No1)
   3.2873e-07 prot_P10253 + pmet_HMR_4303 => fructose + glucose  (extracellular)
   Genes: GAA

3. (No2)
   3.2873e-07 prot_Q8TET4 + pmet_HMR_4303 => fructose + glucose  (extracellular)
   Genes: GANC

4. (arm)
   galactosylglycerol + H2O => pmet_HMR_4416  (extracellular)
   Genes: GLA or GLB1 or RPL36A

5. (No1)
   pmet_HMR_4416 + 2.7778e-11 prot_P06280 => galactose + glycerol  (extracellular)
   Genes: GLA

6. (No2)
   pmet_HMR_4416 + 1.9069e-06 prot_P16278 => galactose + glycerol  (extracellular)
   Genes: GLB1

7. (No3)
   pmet_HMR_4416 + 2.7778e-11 prot_P83881 => galactose + glycerol  (extracellular)
   Genes: RPL36A

8. (arm)
   glucose + UDP-galactose => pmet_HMR_7674  (Golgi apparatus)
   Genes: B4GALT1 or B4GALT2

9. (No1)
   pmet_HMR_7674 [Golgi apparatus] + 5.4616e-08 prot_P15291 [extracellular] => H+ [Golgi apparatus] + lactose [Golgi apparatus] + UDP [Golgi apparatus]
   Genes: B4GALT1

10. (No2)
   pmet_HMR_7674 [Golgi apparatus] + 5.4616e-08 prot_O60909 [extracellular] => H+ [Golgi apparatus] + lactose [Golgi apparatus] + UDP [Golgi apparatus]
   Genes: B4GALT2

11. (No1)
   ATP [cytosol] + D-tagatose [cytosol] + 2.5025e-05 prot_P50053 [extracellular] => ADP [cytosol] + D-tagatose-6-phosphate [cytosol] + H+ [cytosol]
   Genes: KHK

12. (arm)
   D-tagatose-6-phosphate + ITP => pmet_HMR_4775  (cytosol)
   Genes: PFKP or PFKL or PFKM

13. (No1)
   7.7809e-07 prot_Q01813 [extracellular] + pmet_HMR_4775 [cytosol] => H+ [cytosol] + IDP [cytosol] + tagatose-1,6-bisphosphate [cytosol]
   Genes: PFKP

14. (reversible) (arm)
   H+ + IDP + tagatose-1,6-bisphosphate => pmet_HMR_4775_REV  (cytosol)
   Genes: PFKP or PFKL or PFKM

15. (reversible) (No1)
   7.7809e-07 prot_Q01813 [extracellular] + pmet_HMR_4775_REV [cytosol] => D-tagatose-6-phosphate [cytosol] + ITP [cytosol]
   Genes: PFKP

16. (arm)
   D-tagatose-6-phosphate => pmet_HMR_8762  (cytosol)
   Genes: ALDOC or ALDOA or LOC112694756

17. (No1)
   4.6529e-06 prot_P09972 [extracellular] + pmet_HMR_8762 [cytosol] => DHAP [cytosol] + glyceraldehyde [cytosol]
   Genes: ALDOC

18. (reversible) (arm)
   DHAP + glyceraldehyde => pmet_HMR_8762_REV  (cytosol)
   Genes: ALDOC or ALDOA or LOC112694756

19. (reversible) (No1)
   4.6529e-06 prot_P09972 [extracellular] + pmet_HMR_8762_REV [cytosol] => D-tagatose-6-phosphate [cytosol]
   Genes: ALDOC

20. (reversible) (arm)
   CTP + D-tagatose-6-phosphate => pmet_HMR_4774_REV  (cytosol)
   Genes: PFKP or PFKL or PFKM

21. (reversible) (No1)
   7.7809e-07 prot_Q01813 [extracellular] + pmet_HMR_4774_REV [cytosol] => CDP [cytosol] + H+ [cytosol] + tagatose-1,6-bisphosphate [cytosol]
   Genes: PFKP

22. (arm)
   CDP + H+ + tagatose-1,6-bisphosphate => pmet_HMR_4774  (cytosol)
   Genes: PFKP or PFKL or PFKM

23. (No1)
   7.7809e-07 prot_Q01813 [extracellular] + pmet_HMR_4774 [cytosol] => CTP [cytosol] + D-tagatose-6-phosphate [cytosol]
   Genes: PFKP

24. (No2)
   7.7809e-07 prot_P17858 [extracellular] + pmet_HMR_4774 [cytosol] => CTP [cytosol] + D-tagatose-6-phosphate [cytosol]
   Genes: PFKL

25. (No3)
   7.7809e-07 prot_P08237 [extracellular] + pmet_HMR_4774 [cytosol] => CTP [cytosol] + D-tagatose-6-phosphate [cytosol]
   Genes: PFKM

26. (reversible) (No2)
   7.7809e-07 prot_P17858 [extracellular] + pmet_HMR_4774_REV [cytosol] => CDP [cytosol] + H+ [cytosol] + tagatose-1,6-bisphosphate [cytosol]
   Genes: PFKL

27. (reversible) (No3)
   7.7809e-07 prot_P08237 [extracellular] + pmet_HMR_4774_REV [cytosol] => CDP [cytosol] + H+ [cytosol] + tagatose-1,6-bisphosphate [cytosol]
   Genes: PFKM

28. (reversible) (No2)
   4.6529e-06 prot_P04075 [extracellular] + pmet_HMR_8762_REV [cytosol] => D-tagatose-6-phosphate [cytosol]
   Genes: ALDOA

29. (No2)
   4.6529e-06 prot_P04075 [extracellular] + pmet_HMR_8762 [cytosol] => DHAP [cytosol] + glyceraldehyde [cytosol]
   Genes: ALDOA

30. (reversible) (No2)
   7.7809e-07 prot_P17858 [extracellular] + pmet_HMR_4775_REV [cytosol] => D-tagatose-6-phosphate [cytosol] + ITP [cytosol]
   Genes: PFKL

31. (reversible) (No3)
   7.7809e-07 prot_P08237 [extracellular] + pmet_HMR_4775_REV [cytosol] => D-tagatose-6-phosphate [cytosol] + ITP [cytosol]
   Genes: PFKM

32. (No2)
   7.7809e-07 prot_P17858 [extracellular] + pmet_HMR_4775 [cytosol] => H+ [cytosol] + IDP [cytosol] + tagatose-1,6-bisphosphate [cytosol]
   Genes: PFKL

33. (No3)
   7.7809e-07 prot_P08237 [extracellular] + pmet_HMR_4775 [cytosol] => H+ [cytosol] + IDP [cytosol] + tagatose-1,6-bisphosphate [cytosol]
   Genes: PFKM

34. Ketohexokinase (D-Tagatose) (No1)
   ATP [cytosol] + D-tagatose [cytosol] + 2.5025e-05 prot_P50053 [extracellular] => ADP [cytosol] + H+ [cytosol] + D-Tagatose 1-Phosphate [cytosol]
   Genes: KHK

35. (No1)
   glucose-1-phosphate [cytosol] + H+ [cytosol] + UTP [cytosol] + 2.9728e-06 prot_Q16851 [extracellular] => PPi [cytosol] + UDP-glucose [cytosol]
   Genes: UGP2

36. (No1)
   galactose-1-phosphate [cytosol] + UDP-glucose [cytosol] + 2.8345e-06 prot_P07902 [extracellular] => glucose-1-phosphate [cytosol] + UDP-galactose [cytosol]
   Genes: GALT

37. (No1)
   glucose-1-phosphate [cytosol] + UDP-galactose [cytosol] + 9.8155e-07 prot_P07902 [extracellular] => alpha-D-galactose-1-phosphate [cytosol] + UDP-glucose [cytosol]
   Genes: GALT

38. (No1)
   alpha-D-galactose-1-phosphate [cytosol] + H+ [cytosol] + UTP [cytosol] + 2.8345e-06 prot_P07902 [extracellular] => PPi [cytosol] + UDP-galactose [cytosol]
   Genes: GALT

39. (No1)
   UDP-galactose [cytosol] + 4.4587e-09 prot_Q14376 [extracellular] => UDP-glucose [cytosol]
   Genes: GALE

40. (reversible) (No1)
   UDP-glucose [cytosol] + 4.4587e-09 prot_Q14376 [extracellular] => UDP-galactose [cytosol]
   Genes: GALE

41. (reversible) (No1)
   alpha-D-galactose-1-phosphate [cytosol] + UDP-glucose [cytosol] + 2.8345e-06 prot_P07902 [extracellular] => glucose-1-phosphate [cytosol] + UDP-galactose [cytosol]
   Genes: GALT

42. (arm)
   ATP + galactose => pmet_HMR_4130  (cytosol)
   Genes: GALK1 or GALK2

43. (No1)
   pmet_HMR_4130 [cytosol] + 3.1928e-05 prot_P51570 [extracellular] => ADP [cytosol] + alpha-D-galactose-1-phosphate [cytosol] + H+ [cytosol]
   Genes: GALK1

44. (No2)
   pmet_HMR_4130 [cytosol] + 0.00011111 prot_Q01415 [extracellular] => ADP [cytosol] + alpha-D-galactose-1-phosphate [cytosol] + H+ [cytosol]
   Genes: GALK2

45. (arm)
   ATP + galactose => pmet_HMR_4414  (cytosol)
   Genes: GALK1 or GALK2 or FAM227B

46. (No1)
   3.1928e-05 prot_P51570 [extracellular] + pmet_HMR_4414 [cytosol] => ADP [cytosol] + galactose-1-phosphate [cytosol] + H+ [cytosol]
   Genes: GALK1

47. (No2)
   0.00011111 prot_Q01415 [extracellular] + pmet_HMR_4414 [cytosol] => ADP [cytosol] + galactose-1-phosphate [cytosol] + H+ [cytosol]
   Genes: GALK2

48. (No3)
   pmet_HMR_4414 [cytosol] + 3.1928e-05 prot_Q96M60 [extracellular] => ADP [cytosol] + galactose-1-phosphate [cytosol] + H+ [cytosol]
   Genes: FAM227B

49. (No1)
   galactose [cytosol] + H+ [cytosol] + NADPH [cytosol] + 1.9425e-06 prot_P15121 [extracellular] => galactitol [cytosol] + NADP+ [cytosol]
   Genes: AKR1B1

50. (reversible) (No1)
   galactitol [cytosol] + NADP+ [cytosol] + 1.9425e-06 prot_P15121 [extracellular] => galactose [cytosol] + H+ [cytosol] + NADPH [cytosol]
   Genes: AKR1B1

Genes: UGP2, GALE, GALK1, GALK2, GALT, GAA, GANC, FAM227B, GLA, GLB1, RPL36A, PFKP, PFKL, PFKM, B4GALT1, B4GALT2, KHK, ALDOC, ALDOA, LOC112694756, AKR1B1

Subsystem: Galactose metabolism